RNA polymerase - Wolbachia endosymbiont of Ostrinia furnacalis
KEGG pathway wex03020
Organism: Wolbachia endosymbiont of Ostrinia furnacalis (Prokaryotes > Bacteria > Alphaproteobacteria > Wolbachia)
Genes are placed on KEGG's reference pathway by orthology. The organism may not use every step.
Class: Genetic Information Processing > Transcription

Genes:
  M1L25_001005: DNA-directed RNA polymerase subunit beta/beta' [K13797; EC 2.7.7.6]
  M1L25_000361: DNA-directed RNA polymerase subunit alpha [K03040; EC 2.7.7.6]
  rpoZ (M1L25_000234): DNA-directed RNA polymerase subunit omega [K03060; EC 2.7.7.6]
